One subsystem of Pantoea_sp_3_5_1 (RamanLab/Metabolic-Modelling-of-the-ISS-Microbiome), a genome-scale metabolic model of Pantoea sp. 3.5.1: 14 reactions and 12 genes.
The model file names no subsystems; reactions are grouped by the subsystem or pathway that their identifiers have in BiGG, VMH, KEGG or MetaCyc, so a group may be only a fragment of its pathway.

1. ATP:(R)-glycerate 3-phosphotransferase, EC 2.7.1.31
   ATP + Glycerate <-> ADP + H+ + 3-Phosphoglycerate  (cytosol)
   Genes: EP46_09500

2. 3-Phospho-D-glycerate:NAD+ 2-oxidoreductase, EC 1.1.1.95
   NAD + 3-Phosphoglycerate <-> NADH + H+ + 3-Phosphonooxypyruvate  (cytosol)
   Genes: EP46_02790

3. 3-Phosphoserine:2-oxoglutarate aminotransferase, EC 2.6.1.52
   2-Oxoglutarate + phosphoserine <-> L-Glutamate + 3-Phosphonooxypyruvate  (cytosol)
   Genes: EP46_07850

4. O-phospho-L-serine phosphohydrolase, EC 3.1.3.3
   H2O + phosphoserine -> Phosphate + L-Serine  (cytosol)
   Genes: EP46_08085

5. L-serine ammonia-lyase, EC 4.3.1.19, 4.3.1.17
   L-Serine -> NH3 + Pyruvate  (cytosol)
   Genes: EP46_03920

6. L-Serine:pyruvate aminotransferase, EC 2.6.1.51
   Pyruvate + L-Serine <-> L-Alanine + Hydroxypyruvate  (cytosol)
   Genes: EP46_10480

7. 5,10-Methylenetetrahydrofolate:glycine hydroxymethyltransferase, EC 2.1.2.1
   H2O + Glycine + 5-10-Methylenetetrahydrofolate <-> L-Serine + Tetrahydrofolate  (cytosol)
   Genes: EP46_00590

8. L-serine hydro-lyase [adding 1-C-(indol-3-yl)glycerol 3-phosphate; L-tryptophan and glyceraldehyde-3-phosphate-forming], EC 4.2.1.20
   L-Serine + Indoleglycerol phosphate -> H2O + L-Tryptophan + Glyceraldehyde3-phosphate  (cytosol)
   Genes: EP46_04300 and EP46_04305

9. L-threonine acetaldehyde-lyase (glycine-forming), EC 4.1.2.5
   L-Threonine <-> Glycine + Acetaldehyde  (cytosol)
   Genes: EP46_07960

10. choline dehydrogenase, EC 1.1.1.1
   NAD + Choline <-> NADH + H+ + Betaine aldehyde  (cytosol)
   Genes: EP46_03785

11. p-cumic alcohol:NAD+ oxidoreductase, EC 1.2.1.8
   H2O + NAD + Betaine aldehyde -> NADH + 2 H+ + BET  (cytosol)
   Genes: EP46_03790

12. p-Cumic alcohol:NADP+ oxidoreductase, EC 1.2.1.8
   H2O + NADP + Betaine aldehyde -> NADPH + 2 H+ + BET  (cytosol)
   Genes: EP46_03790

13. S-Adenosyl-L-methionine:glycine N-methyltransferase, EC 2.1.1.20, 2.1.1.156, 2.1.1.162
   H+ + S-Adenosyl-homocysteine + Sarcosine -> Glycine + S-Adenosyl-L-methionine  (cytosol)

14. L-threonine ammonia-lyase (2-oxobutanoate-forming), EC 4.3.1.19
   L-Threonine -> 2-Oxobutyrate + NH3  (cytosol)

Subsystem: Glycine, serine and threonine metabolism